Porphyrin and chlorophyll metabolism in Gemmiger formicilis
Subsystem of 745368.0 (lanl/friendlyNets), a genome-scale metabolic model of Gemmiger formicilis. It holds 31 reactions and 18 genes.
The model file names no subsystems; reactions are grouped by the subsystem or pathway that their identifiers have in BiGG, VMH, KEGG or MetaCyc, so a group may be only a fragment of its pathway.

1. ATP:cob(I)yrinic acid-a,c-diamide Cobeta-adenosyltransferase (rxn03535_c0), EC 2.5.1.17
   Cob(I)yrinate diamide + ATP + H+ -> Triphosphate + Adenosyl cobyrinate diamide  (cytosol)
   Genes: WP_270461968.1

2. adenosylcobyric acid synthase (glutamine-hydrolysing) (rxn03540_c0), EC 6.3.5.10
   4 H2O + 4 ATP + 4 L-Glutamine + Adenosyl cobyrinate diamide -> 4 ADP + 4 Phosphate + 4 L-Glutamate + 4 H+ + Adenosylcobyric acid  (cytosol)
   Genes: WP_270459467.1

3. L-Glutamate:tRNA(Glu) ligase (AMP-forming) (rxn06937_c0), EC 6.1.1.17, 6.1.1.24
   tRNA-Glu + ATP + L-Glutamate -> L-Glutamyl-tRNA-Glu + PPi + AMP + H+  (cytosol)
   Genes: WP_270460002.1

4. adenosylcobyric acid:(R)-1-aminopropan-2-yl phosphate ligase (rxn04384_c0), EC 6.3.1.10
   (R)-1-Aminopropan-2-yl phosphate + Adenosylcobyric acid + ATP -> Adenosyl cobinamide phosphate + ADP + Phosphate + H+  (cytosol)
   Genes: WP_270459832.1

5. Adenosyl cobinamide phosphate guanyltransferase (rxn03537_c0), EC 2.7.7.62
   GTP + Adenosyl cobinamide phosphate -> Adenosylcobinamide-GDP + PPi + H+  (cytosol)
   Genes: WP_270459461.1

6. Adenosylcobalamin 5'-phosphate synthase (rxn03538_c0), EC 2.7.8.26
   alpha-Ribazole + Adenosylcobinamide-GDP <-> Calomide + H+ + GMP  (cytosol)
   Genes: WP_270459463.1

7. adenosylcobyric acid:(R)-1-aminopropan-2-ol ligase (ADP-forming) (rxn05054_c0), EC 6.3.1.10
   1-Aminopropan-2-ol + ATP + Adenosylcobyric acid -> ADP + Phosphate + H+ + Adenosyl cobinamide  (cytosol)
   Genes: WP_270459832.1

8. Adenosyl cobinamide kinase (rxn03536_c0), EC 2.7.1.156
   ATP + Adenosyl cobinamide -> ADP + H+ + Adenosyl cobinamide phosphate  (cytosol)

9. L-threonine-O-3-phosphate carboxy-lyase (rxn04385_c0), EC 4.1.1.81
   L-Threonine phosphate + H+ -> CO2 + (R)-1-Aminopropan-2-yl phosphate  (cytosol)
   Genes: WP_270459465.1

10. ATP:cobinamide Cobeta-adenosyltransferase (rxn05029_c0), EC 2.5.1.17
   Cobinamide + ATP + H+ -> Adenosyl cobinamide + Triphosphate  (cytosol)
   Genes: WP_270461968.1

11. ATP:cob(I)alamin Co-beta-adenosyltransferase (rxn01084_c0), EC 2.5.1.17
   ATP + Cbl -> Calomide + Triphosphate  (cytosol)
   Genes: WP_270461968.1

12. Nicotinate-nucleotide:dimethylbenzimidazole phospho-D-ribosyltransferase (rxn02897_c0), EC 2.4.2.21
   Dimethylbenzimidazole + Nicotinate ribonucleotide <-> alpha-Ribazole 5'-phosphate + H+ + Niacin  (cytosol)
   Genes: WP_270459459.1

13. alpha-ribazole 5-phosphate phosphatase (rxn03150_c0), EC 3.1.3.73
   H2O + alpha-Ribazole 5'-phosphate -> Phosphate + alpha-Ribazole  (cytosol)

14. precorrin-3B C17-methyltransferase (rxn04047_c0), EC 2.1.1.131
   Cobalt-precorrin 3 + S-Adenosyl-L-methionine <-> S-Adenosyl-homocysteine + Cobalt-precorrin 4  (cytosol)
   Genes: WP_270459829.1

15. cobalt-precorrin-4 methyltransferase (rxn04048_c0), EC 2.1.1.133
   S-Adenosyl-L-methionine + Cobalt-precorrin 4 <-> S-Adenosyl-homocysteine + Cobalt-precorrin 5 + H+  (cytosol)
   Genes: WP_270459450.1

16. S-adenosyl-L-methionine:cobalt-precorrin-5B (C1)-methyltransferase (rxn07587_c0), EC 2.1.1.195
   S-Adenosyl-L-methionine + Cobalt-precorrin 5B <-> Cobalt-precorrin 6 + S-Adenosyl-homocysteine + H+  (cytosol)
   Genes: WP_270459448.1

17. rxn07588 (rxn07588_c0), EC 2.1.1.-, 2.1.1.132
   Cobalt-precorrin 6B + S-Adenosyl-L-methionine <-> S-Adenosyl-homocysteine + H+ + Cobalt-precorrin 7  (cytosol)
   Genes: WP_270459455.1

18. S-adenosyl-L-methionine:cobalt-precorrin-7 C5-methyltransferase (rxn39860_c0), EC 2.1.1.289
   S-Adenosyl-L-methionine + Cobalt-precorrin 7 <-> S-Adenosyl-homocysteine + H+ + Cobalt-precorrin 8  (cytosol)
   Genes: WP_270459455.1

19. precorrin-8X methylmutase (rxn04052_c0), EC 5.4.1.2, 5.4.99.60
   Cobalt-precorrin 8 + 2 H+ <-> Cobyrinate  (cytosol)
   Genes: WP_270459469.1

20. cobyrinate:L-glutamine amido-ligase (ADP-forming) (rxn06979_c0), EC 6.3.5.11
   2 H2O + 2 ATP + 2 L-Glutamine + Cobyrinate -> Cob(II)yrinate diamide + 2 ADP + 2 Phosphate + 2 L-Glutamate + 2 H+  (cytosol)
   Genes: WP_270459457.1

21. S-adenosyl-L-methionine:precorrin-7 C15-methyltransferase (C-12-decarboxylating) (rxn07589_c0), EC 2.1.1.196
   Cobalt-precorrin 7 + S-Adenosyl-L-methionine -> CO2 + S-Adenosyl-homocysteine + Cobalt-precorrin 8  (cytosol)
   Genes: WP_270459455.1

22. precorrin-6A reductase (rxn04050_c0), EC 1.3.1.54
   NADPH + H+ + Cobalt-precorrin 6 <-> NADP + Cobalt-precorrin 6B  (cytosol)
   Genes: WP_270459453.1

23. cobalt-precorrin 5A acylhydrolase (rxn07586_c0), EC 3.7.1.12
   H2O + Cobalt-precorrin 5 <-> Acetaldehyde + Cobalt-precorrin 5B  (cytosol)
   Genes: WP_270459452.1

24. 5-aminolevulinate hydro-lyase (adding 5-aminolevulinate and cyclizing; porphobilinogen-forming) (rxn00029_c0), EC 4.2.1.24
   2 5-Aminolevulinate -> 2 H2O + H+ + Porphobilinogen  (cytosol)

25. porphobilinogen:(4-[2-carboxyethyl]-3-[carboxymethyl]pyrrol-2-yl)methyltransferase (hydrolysing) (rxn00060_c0), EC 2.5.1.61, 4.3.1.8
   4 Porphobilinogen + H2O -> Hydroxymethylbilane + 4 NH3  (cytosol)

26. Hydroxymethylbilane hydro-lyase(cyclizing) (rxn02264_c0), EC 4.2.1.75
   Hydroxymethylbilane -> UroporphyrinogenIII + H2O  (cytosol)

27. S-Adenosyl-L-methionine:uroporphyrin-III C-methyltransferase (rxn02287_c0), EC 2.1.1.107
   2 S-Adenosyl-L-methionine + UroporphyrinogenIII -> 2 S-Adenosyl-homocysteine + H+ + Precorrin 2  (cytosol)

28. S-Adenosyl-L-methionine:uroporphyrin-III C-methyltransferase (rxn02774_c0), EC 1.3.1.76
   Precorrin 2 + NAD -> NADH + 2 H+ + Sirohydrochlorin  (cytosol)

29. sirohydrochlorin cobalt-lyase (rxn04045_c0), EC 4.99.1.3
   Co2+ + Sirohydrochlorin <-> Cobalt-precorrin 2 + 2 H+  (cytosol)
   Genes: WP_270459443.1 or WP_270459444.1

30. S-Adenosyl-L-methionine:uroporphyrin-III C-methyltransferase (rxn02056_c0), EC 4.99.1.4
   Sirohydrochlorin + Fe2+ -> 2 H+ + Siroheme  (cytosol)

31. 7(1)-hydroxychlorophyll-a:NADP+ oxidoreductase (rxn15940_c0), EC 1.1.1.294
   7(1)-Hydroxychlorophyll a + NADP -> Chlorophyll b + NADPH + H+  (cytosol)

Genes: WP_270459450.1, WP_270459832.1, WP_270461968.1, WP_270460002.1, WP_270459465.1, WP_270459467.1, WP_270459469.1, WP_270459461.1, WP_270459452.1, WP_270459443.1, WP_270459444.1, WP_270459448.1, WP_270459463.1, WP_270459457.1, WP_270459459.1, WP_270459829.1, WP_270459455.1, WP_270459453.1